Lactobacillus reuteri strain CRL 1098 (Tjmoutinho/Lactobacillus): Thiamine metabolism
Organism: Limosilactobacillus reuteri
8 reactions and 8 genes.
The model file names no subsystems; reactions are grouped by the subsystem or pathway that their identifiers have in BiGG, VMH, KEGG or MetaCyc, so a group may be only a fragment of its pathway.

- ATP + Thiamin <-> AMP + TPP + H+ in the cytosol. ATP:thiamine diphosphotransferase (EC 2.7.6.2), encoded by 1598_._146_._peg_._1718.
- ATP + H+ + Thiamine phosphate <-> ADP + TPP in the cytosol. ATP:thiamin-phosphate phosphotransferase (EC 2.7.4.16), encoded by 1598_._146_._peg_._37.
- H2O + Thiamin -> H+ + Toxopyrimidine + 4-Methyl-5--2-hydroxyethyl-thiazole in the cytosol. Thiamin hydrolase (EC 3.5.99.2), encoded by 1598_._146_._peg_._82.
- ATP + Toxopyrimidine <-> ADP + H+ + 4-Amino-5-phosphomethyl-2-methylpyrimidine in the cytosol. ATP:4-amino-5-hydroxymethyl-2-methylpyrimidine 5-phosphotransferase (EC 2.7.1.49), encoded by 1598_._146_._peg_._355 or 1598_._146_._peg_._818.
- ATP + H+ + 4-Amino-5-phosphomethyl-2-methylpyrimidine <-> ADP + 4-Amino-2-methyl-5-diphosphomethylpyrimidine in the cytosol. ATP:4-amino-2-methyl-5-phosphomethylpyrimidine phosphotransferase (EC 2.7.4.7), encoded by 1598_._146_._peg_._355 or 1598_._146_._peg_._818.
- 4-Methyl-5--2-phosphoethyl-thiazole + 4-Amino-2-methyl-5-diphosphomethylpyrimidine <-> PPi + Thiamine phosphate in the cytosol. 2-methyl-4-amino-5-hydroxymethylpyrimidine-diphosphate:4-methyl-5-(2-phosphoethyl)-thiazole 2-methyl-4-aminopyridine-5-methenyltransferase (EC 2.5.1.3), encoded by 1598_._146_._peg_._354.
- ATP + 4-Methyl-5--2-hydroxyethyl-thiazole <-> ADP + H+ + 4-Methyl-5--2-phosphoethyl-thiazole in the cytosol. ATP:4-methyl-5-(2-hydroxyethyl)-thiazole 2-phosphotransferase (EC 2.7.1.50), encoded by 1598_._146_._peg_._356.
- Pyruvate + H+ + Glyceraldehyde3-phosphate -> CO2 + 1-deoxy-D-xylulose5-phosphate in the cytosol. 1-Deoxy-D-xylulose-5-phosphate pyruvate-lyase (carboxylating) (EC 2.2.1.7), encoded by 1598_._146_._peg_._491.